SRR9206473.asm1 (Gibbons-Lab/2021_microbiome_course_data): Iron uptake and metabolism
Organism: an organism or community that the file does not name
10 reactions and 4 genes.
The model file names no subsystems; reactions are grouped by the subsystem or pathway that their identifiers have in BiGG, VMH, KEGG or MetaCyc, so a group may be only a fragment of its pathway.

1. Carboxymycobactin transport via ton system  extracellular (CMCBTFtonex)
   Iron(III) chelated carboxymycobactin T (R=8 carbon, final carbon is carboxyl group) [extracellular space] + H+ [periplasm] -> Iron(III) chelated carboxymycobactin T (R=8 carbon, final carbon is carboxyl group) [periplasm] + H+ [cytosol]
   Genes: k141_3222_92

2. Carboxymycobactin transport via ABC system  periplasm (CMCBTFabcpp)
   ATP [cytosol] + Iron(III) chelated carboxymycobactin T (R=8 carbon, final carbon is carboxyl group) [periplasm] + H2O [cytosol] -> ADP [cytosol] + Iron(III) chelated carboxymycobactin T (R=8 carbon, final carbon is carboxyl group) [cytosol] + H+ [cytosol] + Phosphate [cytosol]
   Genes: k141_2409_40 and k141_2783_38

3. Carboxymycobactin secretion  to periplasm (CMCBTFtpp)
   Carboxymycobactin T (R=8 carbon, final carbon is carboxyl group) [cytosol] + H+ [periplasm] -> Carboxymycobactin T (R=8 carbon, final carbon is carboxyl group) [periplasm] + H+ [cytosol]

4. Carboxymycobactin secretion  to extracellular (CMCBTFtex)
   Carboxymycobactin T (R=8 carbon, final carbon is carboxyl group) [periplasm] + H+ [periplasm] -> Carboxymycobactin T (R=8 carbon, final carbon is carboxyl group) [extracellular space] + H+ [cytosol]

5. Iron transport from ferric dicitrate via ABC system  periplasm (FE3DCIT2abcpp)
   ATP [cytosol] + Fe(III)dicitrate [periplasm] + H2O [cytosol] -> ADP [cytosol] + Fe(III)dicitrate [cytosol] + H+ [cytosol] + Phosphate [cytosol]
   Genes: k141_2409_40 and k141_2783_38

6. Ferric dicitrate chelation (FE3DCITCH)
   2 Citrate + Iron (Fe3+) <-> Fe(III)dicitrate  (cytosol)
   Genes: none (spontaneous)

7. Ferrypioverdine  Pputida specific  Ton dependent transport (FE3PYOVD2tonex)
   Ferrypyoverdine P putida KT2440 specific [extracellular space] + H+ [periplasm] -> Ferrypyoverdine P putida KT2440 specific [periplasm] + H+ [cytosol]
   Genes: k141_3222_92

8. Ferrypyoverdine  dissociation reduction  Pputida specific (FE3PYOVDDR2)
   2 Ferrypyoverdine P putida KT2440 specific + Reduced pyrroloquinoline-quinone <-> 2 Fe2+ + 2 H+ + Pyrroloquinoline-quinone + 2 Pyoverdine P putida specific  (periplasm)

9. Pyoverdine export system (PYOVD2tex)
   ATP [cytosol] + H2O [cytosol] + Pyoverdine P putida specific [periplasm] -> ADP [cytosol] + H+ [cytosol] + Phosphate [cytosol] + Pyoverdine P putida specific [extracellular space]
   Genes: k141_3576_8

10. Ferripyoverdine complex formation  P putida KT2440 specific (FE3PYOVDL2)
   Iron (Fe3+) + Pyoverdine P putida specific <-> Ferrypyoverdine P putida KT2440 specific  (extracellular space)
   Genes: none (spontaneous)